One subsystem of Path2Models BMID000000141754, a genome-scale metabolic model of Aliivibrio salmonicida (strain LFI1238): 33 reactions and 35 genes.
The model assigns no subsystems; reactions are grouped by the KEGG pathway of their KEGG reaction, so a group may be only a fragment of its pathway. Arrows are two-way because the pipeline did not curate directions.

reaction | equation | compartment | EC | gene rule | PMID
UDP-glucose 4-epimerase | UDP-D-glucose(2-) <=> UDP-alpha-D-galactose | intracellular | 5.1.3.2 | VSAL_I3029 or VSAL_I3049 | -
D-Mannitol:NAD+ 2-oxidoreductase | H(+) + N-acetyl-D-glucosamine 6-phosphate + ADP <=> N-acetyl-D-glucosamine + ATP | intracellular | 2.7.1.59 | VSAL_I1392 | -
chitobiose N-acetylglucosaminohydrolase | N,N'-diacetylchitobiose + H2O <=> 2 N-acetyl-D-glucosamine | intracellular | 3.2.1.52 | VSAL_I2583 or VSAL_I2989 or VSAL_II0050 or VSAL_II0575 | -
D-Mannitol:NAD+ 2-oxidoreductase | H2O + chitin <=> N-acetyl-D-glucosamine + chitin | intracellular | 3.2.1.14 | VSAL_I0757 | -
[1,4-(N-Acetyl-beta-D-glucosaminyl)]n glycanohydrolase | H2O + chitin <=> N-acetyl-D-glucosaminide + chitin | intracellular | 3.2.1.14 | VSAL_I0757 | -
Protein-N(pai)-phosphohistidine:sugar N(pai)-phosphotransferase | 2 H(+) + N-acetyl-D-glucosamine 6-phosphate + Protein histidine <=> N-acetyl-D-glucosamine + Protein N(pi)-phospho-L-histidine | intracellular | 2.7.1.69 | VSAL_I0831 or VSAL_II0721 | -
Protein-N(pai)-phosphohistidine:sugar N(pai)-phosphotransferase | 2 H(+) + alpha-D-glucose 6-phosphate(2-) + Protein histidine <=> D-glucopyranose + Protein N(pi)-phospho-L-histidine | intracellular | 2.7.1.69 | VSAL_I1615 or VSAL_I2252 or VSAL_I2359 | -
Protein-N(pai)-phosphohistidine:sugar N(pai)-phosphotransferase | 2 H(+) + N-acetyl-beta-muramate 6-phosphate + Protein histidine <=> N-acetylmuramate + Protein N(pi)-phospho-L-histidine | intracellular | 2.7.1.69 | VSAL_I2359 | -
UDP-N-acetyl-D-glucosamine 2-epimerase | H2O + UDP-N-acetyl-alpha-D-glucosamine(2-) <=> H(+) + UDP + N-acetyl-alpha-D-mannosamine | intracellular | 3.2.1.-, 3.2.1.183, 5.1.3.14 | VSAL_I3013 | -
phosphoenolpyruvate:N-acetyl-D-mannosamine C-(1-carboxyvinyl)transferase (phosphate-hydrolysing, 2-carboxy-2-oxoethyl-forming) | H2O + N-acetyl-alpha-D-mannosamine + phosphoenolpyruvate <=> N-acetylneuraminate + phosphate | intracellular | 2.5.1.56, 4.1.3.19 | VSAL_I0169 or VSAL_I0254 or VSAL_I3011 | -
CTP:N-acetylneuraminate cytidylyltransferase | H(+) + diphosphate(3-) + CMP-N-acetyl-beta-neuraminate <=> N-acetylneuraminate + CTP(3-) | intracellular | 2.7.7.43 | VSAL_I3012 | -
D-Mannitol:NAD+ 2-oxidoreductase | pyruvate + N-acetyl-alpha-D-mannosamine <=> N-acetylneuraminate | intracellular | 4.1.3.3 | VSAL_I0899 | -
CTP:N-glycoloylneuraminate cytidylyltransferase | H(+) + diphosphate(3-) + CMP-N-glycoloyl-beta-neuraminate(2-) <=> N-glycoloylneuraminate + CTP(3-) | intracellular | 2.7.7.43 | VSAL_I3012 | -
N-Acetyl-D-glucosamine-6-phosphate amidohydrolase | H2O + N-acetyl-D-glucosamine 6-phosphate <=> acetate + 2-ammonio-2-deoxy-D-glucopyranose 6-phosphate(1-) | intracellular | 3.5.1.25 | VSAL_I0830 | -
L-glutamine:D-fructose-6-phosphate isomerase (deaminating) | L-glutamine zwitterion + beta-D-fructofuranose 6-phosphate(2-) <=> 2-ammonio-2-deoxy-D-glucopyranose 6-phosphate(1-) + L-glutamate | intracellular | 2.6.1.16 | VSAL_I2822 or VSAL_I1585 or VSAL_I2812 | -
D-glucosamine-6-phosphate aminohydrolase (ketol isomerizing) | H2O + 2-ammonio-2-deoxy-D-glucopyranose 6-phosphate(1-) <=> NH4(+) + beta-D-fructofuranose 6-phosphate(2-) | intracellular | 3.5.99.6 | VSAL_I2812 or VSAL_I1585 or VSAL_I2822 | -
alpha-D-Glucose 6-phosphate ketol-isomerase | beta-D-fructofuranose 6-phosphate(2-) <=> alpha-D-glucose 6-phosphate(2-) | intracellular | 5.3.1.9 | VSAL_I0385 | -
alpha-D-Glucose 1-phosphate 1,6-phosphomutase | alpha-D-glucose 6-phosphate(2-) <=> alpha-D-glucose 1-phosphate(2-) | intracellular | 5.4.2.10, 5.4.2.2, 5.4.2.5, 5.4.2.6, 5.4.2.8 | VSAL_I0839 | -
UTP:alpha-D-glucose-1-phosphate uridylyltransferase | H(+) + diphosphate(3-) + UDP-D-glucose(2-) <=> H(+) + UTP (3-) + alpha-D-glucose 1-phosphate(2-) | intracellular | 2.7.7.9 | VSAL_I0448 | -
ATP:alpha-D-glucose-1-phosphate adenylyltransferase | H(+) + ATP + alpha-D-glucose 1-phosphate(2-) <=> diphosphate(3-) + ADP-D-glucose | intracellular | 2.7.7.27 | VSAL_II0238 | -
GTP:alpha-D-mannose-1-phosphate guanylyltransferase | H(+) + GTP + alpha-D-mannose 1-phosphate(2-) <=> diphosphate(3-) + GDP-alpha-D-mannose | intracellular | 2.7.7.13 | VSAL_II0327 | -
GDP:D-mannose-1-phosphate guanylyltransferase | H(+) + GDP-alpha-D-mannose + phosphate <=> H(+) + GDP(2-) + alpha-D-mannose 1-phosphate(2-) | intracellular | 2.7.7.22 | VSAL_II0327 | -
UTP:N-acetyl-alpha-D-glucosamine-1-phosphate uridylyltransferase | H(+) + diphosphate(3-) + UDP-N-acetyl-alpha-D-glucosamine(2-) <=> H(+) + UTP (3-) + N-acetyl-alpha-D-glucosamine 1-phosphate(2-) | intracellular | 2.7.7.23 | VSAL_I3057 | -
Acetyl-CoA:D-glucosamine-1-phosphate N-acetyltransferase | H(+) + CoA + N-acetyl-alpha-D-glucosamine 1-phosphate(2-) <=> acetyl-CoA(4-) + alpha-D-glucosamine 1-phosphate(1-) | intracellular | 2.3.1.157 | VSAL_I3057 | -
acetyl-CoA:D-glucosamine-6-phosphate N-acetyltransferase | H(+) + CoA + N-acetyl-D-glucosamine 6-phosphate <=> acetyl-CoA(4-) + 2-ammonio-2-deoxy-D-glucopyranose 6-phosphate(1-) | intracellular | 2.3.1.4 | VSAL_I0830 | -
D-Glucosamine 1-phosphate 1,6-phosphomutase | alpha-D-glucosamine 1-phosphate(1-) <=> 2-ammonio-2-deoxy-D-glucopyranose 6-phosphate(1-) | intracellular | 5.4.2.10, 5.4.2.2 | VSAL_I0594 | -
D-mannose-6-phosphate aldose-ketose-isomerase | beta-D-fructofuranose 6-phosphate(2-) <=> D-mannopyranose 6-phosphate(2-) | intracellular | 5.3.1.8 | VSAL_I1613 or VSAL_II0895 | -
UDP-N-acetyl-D-glucosamine 2-epimerase | UDP-N-acetyl-alpha-D-glucosamine(2-) <=> UDP-N-acetyl-alpha-D-mannosamine | intracellular | 5.1.3.14 | VSAL_I3013 | -
Phosphoenolpyruvate:UDP-N-acetyl-D-glucosamine 1-carboxyvinyl-transferase | UDP-N-acetyl-alpha-D-glucosamine(2-) + phosphoenolpyruvate <=> UDP-N-acetyl-3-O-(1-carboxylatovinyl)-alpha-D-glucosamine + phosphate | intracellular | 2.5.1.7 | VSAL_I0511 | -
UDP-N-acetylmuramate:NADP+ oxidoreductase | H(+) + NADH(2-) + UDP-N-acetyl-3-O-(1-carboxylatovinyl)-alpha-D-glucosamine <=> UDP-N-acetyl-alpha-D-muramate + NAD(+) | intracellular | 1.1.1.158 | VSAL_I2877 | -
UDP-N-acetylmuramate:NADP+ oxidoreductase | H(+) + UDP-N-acetyl-3-O-(1-carboxylatovinyl)-alpha-D-glucosamine + NADPH <=> NADP(+) + UDP-N-acetyl-alpha-D-muramate | intracellular | 1.1.1.158 | VSAL_I2877 | -
N-acetylmuramate 6-phosphate hydro-lyase (N-acetyl-D-glucosamine 6-phosphate forming) | (R)-lactate + N-acetyl-D-glucosamine 6-phosphate <=> N-acetyl-beta-muramate 6-phosphate + H2O | intracellular | 4.2.1.126 | VSAL_I1260 | -
phosphoenolpyruvate:N-acetyl-D-mannosamine-6-phosphate C-(1-carboxyvinyl)transferase (phosphate-hydrolysing, 2-carboxy-2-oxoethyl-forming) | N-acetyl-D-mannosamine-6-phosphate + H2O + phosphoenolpyruvate <=> N-acetylneuraminate-9-phosphate + phosphate | intracellular | 2.5.1.56, 2.5.1.57 | VSAL_I0169 or VSAL_I0254 or VSAL_I3011 | -

Genes: VSAL_I1615, VSAL_I2252, VSAL_I2359, VSAL_I0385, VSAL_I0839, VSAL_I0448, VSAL_I1613, VSAL_II0895, VSAL_II0327, VSAL_I3029, VSAL_I3049, VSAL_I2822, VSAL_I1585, VSAL_I2812, VSAL_II0238, VSAL_I1392, VSAL_I3057, VSAL_I3013, VSAL_I3012, VSAL_I0830, VSAL_I0594, VSAL_I0511, VSAL_I2877, VSAL_I0169, VSAL_I0254, VSAL_I3011, VSAL_I1260, VSAL_I2583, VSAL_I2989, VSAL_II0050, VSAL_II0575, VSAL_I0757, VSAL_I0899, VSAL_I0831, VSAL_II0721

Subsystem: Amino sugar and nucleotide sugar metabolism